One subsystem of Path2Models BMID000000142168, a genome-scale metabolic model of Helicobacter pylori (strain Lithuania75): 23 reactions and 26 genes.
The model assigns no subsystems; reactions are grouped by the KEGG pathway of their KEGG reaction, so a group may be only a fragment of its pathway. Arrows are two-way because the pipeline did not curate directions.

- H(+) + phosphate + L-selenocysteinyl-tRNA(Sec) <=> selenophosphate + L-seryl-tRNA(Sec) in the intracellular. selenophosphate:L-seryl-tRNASec selenium transferase (EC 2.9.1.1), encoded by HPLT_07540. KEGG R08219.
- H(+) + ATP + L-serine + tRNA(Sec) <=> diphosphate(3-) + AMP + L-seryl-tRNA(Sec) in the intracellular. L-serine:tRNASec ligase (AMP-forming) (EC 6.1.1.11), encoded by HPLT_07365. KEGG R08218.
- ATP + L-glutamate + tRNA(Glu) <=> diphosphate(3-) + AMP + L-glutamyl-tRNA(Glu) in the intracellular. L-glutamate:tRNA(Glu) ligase (AMP-forming) (EC 6.1.1.17, 6.1.1.24), encoded by HPLT_02335 or HPLT_03210. KEGG R05578.
- H2O + ATP + L-glutamine zwitterion + L-glutamyl-tRNA(Glu) <=> 2 H(+) + ADP + L-glutamate + Gln-tRNA(Gln) + phosphate in the intracellular. Glu-tRNA(Gln):L-glutamine amido-ligase(ADP-forming) (EC 6.3.5.7), encoded by HPLT_03290 or HPLT_04205 or HPLT_04955. KEGG R03905.
- H2O + ATP + L-glutamine zwitterion + L-aspartyl-tRNA(Asn) <=> 2 H(+) + ADP + L-glutamate + Asn-tRNA(Asn) + phosphate in the intracellular. Asp-tRNA(Asn):L-glutamine amido-ligase (ADP-forming) (EC 6.3.5.6), encoded by HPLT_03290 or HPLT_04205 or HPLT_04955. KEGG R04212.
- H(+) + diphosphate(3-) + AMP + L-isoleucyl-tRNA(Ile) <=> L-isoleucine zwitterion + ATP + tRNA(Ile) in the intracellular. L-Isoleucine:tRNA(Ile) ligase (AMP-forming) (EC 6.1.1.5), encoded by HPLT_07045. KEGG R03656.
- H(+) + diphosphate(3-) + AMP + L-histidyl-tRNA(His) <=> L-histidine zwitterion + ATP + tRNA(His) in the intracellular. L-Histidine:tRNA(His) ligase (AMP-forming) (EC 6.1.1.21), encoded by HPLT_05945. KEGG R03655.
- H(+) + diphosphate(3-) + AMP + L-phenylalanyl-tRNA(Phe) <=> ATP + tRNA(Phe) + L-phenylalanine in the intracellular. L-Phenylalanine:tRNA(Ala) ligase (AMP-forming) (EC 6.1.1.20), encoded by HPLT_05200 or HPLT_05205. KEGG R03660.
- 2 H(+) + diphosphate(3-) + AMP + Arg-tRNA(Arg) <=> ATP + L-argininium(1+) + tRNA(Arg) in the intracellular. L-Arginine:tRNA(Arg) ligase (AMP-forming) (EC 6.1.1.19), encoded by HPLT_01635. KEGG R03646.
- H(+) + ATP + L-cysteine zwitterion + tRNA(Cys) <=> diphosphate(3-) + AMP + L-cysteinyl-tRNA(Cys) in the intracellular. L-Cysteine:tRNA(Cys) ligase (AMP-forming) (EC 6.1.1.16), encoded by HPLT_04480. KEGG R03650.
- H(+) + diphosphate(3-) + AMP + glycyl-tRNA(Gly) <=> glycine + ATP + tRNA(Gly) in the intracellular. glycine:tRNA(Gly) ligase (AMP-forming) (EC 6.1.1.14), encoded by HPLT_04890 or HPLT_04940. KEGG R03654.
- ATP + L-aspartate(1-) + tRNA(Asp) <=> diphosphate(3-) + AMP + L-aspartyl-tRNA(Asn) in the intracellular. L-Aspartate:tRNA(Asp) ligase (AMP-forming) (EC 6.1.1.12, 6.1.1.23), encoded by HPLT_03065. KEGG R05577.
- H(+) + diphosphate(3-) + AMP + L-seryl-tRNA(Ser) <=> ATP + L-serine + tRNA(Ser) in the intracellular. L-Serine:tRNA(Ser) ligase (AMP-forming) (EC 6.1.1.11), encoded by HPLT_07365. KEGG R03662.
- H(+) + diphosphate(3-) + AMP + Met-tRNA(Met) <=> ATP + L-methionine zwitterion + tRNA(Met) in the intracellular. L-Methionine:tRNAMet ligase (AMP-forming) (EC 6.1.1.10), encoded by HPLT_05140. KEGG R03659.
- H(+) + diphosphate(3-) + AMP + L-valyl-tRNA(Val) <=> L-valine zwitterion + ATP + tRNA(Val) in the intracellular. L-Valine:tRNAVal ligase (AMP-forming) (EC 6.1.1.9), encoded by HPLT_05740. KEGG R03665.
- H(+) + diphosphate(3-) + AMP + Ala-tRNA(Ala) <=> ATP + L-alanine zwitterion + tRNA(Ala) in the intracellular. L-Alanine:tRNA(Ala) ligase (AMP-forming) (EC 6.1.1.7), encoded by HPLT_06215. KEGG R03038.
- H(+) + ATP + L-lysinium(1+) + MNXM95609 <=> diphosphate(3-) + AMP + L-lysyl-tRNA(Lys) in the intracellular. L-Lysine:tRNALys ligase (AMP-forming) (EC 6.1.1.6), encoded by HPLT_00955. KEGG R03658.
- H(+) + diphosphate(3-) + AMP + Leu-tRNA(Leu) <=> L-leucine zwitterion + ATP + tRNA(Leu) in the intracellular. L-Leucine:tRNA(Leu) ligase (AMP-forming) (EC 6.1.1.4), encoded by HPLT_07965. KEGG R03657.
- H(+) + diphosphate(3-) + AMP + L-threonyl-tRNA(Thr) <=> L-threonine zwitterion + ATP + tRNA(Thr) in the intracellular. L-Threonine:tRNA(Thr) ligase (AMP-forming) (EC 6.1.1.3), encoded by HPLT_00650. KEGG R03663.
- H(+) + diphosphate(3-) + AMP + L-tryptophyl-tRNA(Trp) <=> ATP + tRNA(Trp) + L-tryptophan zwitterion in the intracellular. L-Tryptophan -tRNA(Trp) ligase (AMP-forming) (EC 6.1.1.2), encoded by HPLT_06290. KEGG R03664.
- H(+) + diphosphate(3-) + AMP + L-tyrosyl-tRNA(Tyr) <=> ATP + L-tyrosine zwitterion + tRNA(Tyr) in the intracellular. L-Tyrosine:tRNA(Tyr) ligase (AMP-forming) (EC 6.1.1.1), encoded by HPLT_03905. KEGG R02918.
- H(+) + diphosphate(3-) + AMP + L-prolyl-tRNA(Pro) <=> L-proline + ATP + tRNA(Pro) in the intracellular. L-proline:tRNA(Pro) ligase (AMP-forming) (EC 6.1.1.15), encoded by HPLT_01240. KEGG R03661.
- (6S)-5,6,7,8-tetrahydrofolate + N-formylmethionyl-tRNA(fMet) <=> 10-formyltetrahydrofolate(2-) + Met-tRNA(Met) in the intracellular. 10-Formyltetrahydrofolate:L-methionyl-tRNA N-formyltransferase (EC 2.1.2.9), encoded by HPLT_05680. KEGG R03940.

Genes: HPLT_07540, HPLT_05680, HPLT_02335, HPLT_03210, HPLT_07045, HPLT_05945, HPLT_05200, HPLT_05205, HPLT_01635, HPLT_04480, HPLT_04890, HPLT_04940, HPLT_03065, HPLT_07365, HPLT_05140, HPLT_05740, HPLT_06215, HPLT_00955, HPLT_07965, HPLT_00650, HPLT_06290, HPLT_03905, HPLT_01240, HPLT_03290, HPLT_04205, HPLT_04955

Subsystem: Aminoacyl-tRNA biosynthesis